One subsystem of GCF_000203855.3_ASM20385v3_genomic (zimmmermann-kogadeeva-group/GEMsembler), a genome-scale metabolic model of an organism or community that the file does not name: 3 reactions and 4 genes.

reaction | equation | compartment | EC | gene rule | PMID
ATP:L-aspartate 4-phosphotransferase | ATP + L-Aspartate ⇌ ADP + 4-Phospho-L-aspartate | cytosol | 2.7.2.4 | NC_004567.2_909409_908222 | -
L-Aspartate-4-semialdehyde:NADP+ oxidoreductase (phosphorylating) | Phosphate + NADP + L-Aspartate4-semialdehyde ⇌ H+ + NADPH + 4-Phospho-L-aspartate | cytosol | 1.2.1.11 | NC_004567.2_1236568_1237602 or NC_004567.2_2289871_2288855 | -
L-2,4-diaminobutyrate:2-oxoglutarate 4-aminotransferase | L-Glutamate + L-Aspartate4-semialdehyde ⇌ 2-Oxoglutarate + L-2,4-Diaminobutyrate | cytosol | 2.6.1.76 | NC_004567.2_1558143_1559414 | -

Genes: NC_004567.2_909409_908222, NC_004567.2_1236568_1237602, NC_004567.2_2289871_2288855, NC_004567.2_1558143_1559414

Subsystem: ectoine biosynthesis